Cardiolipin Biosynthesis CL(18:1(9Z)/22:6(4Z,7Z,10Z,13Z,16Z,19Z)/22:6(4Z,7Z,10Z,13Z,16Z,19Z)/20:4(5Z,8Z,11Z,14Z)) (SMP0029262, PW030139)

Organism: Homo sapiens
Category: Metabolic

Summary
Cardiolipin (CL) is an important component of the inner mitochondrial membrane where it constitutes about 20% of the total lipid composition. It is essential for the optimal function of numerous enzymes that are involved in mitochondrial energy metabolism. (Wikipedia) Cardiolipin biosynthesis occurs mainly in the mitochondria, but there also exists an alternative synthesis route for CDP-diacylglycerol that takes place in the endoplasmic reticulum. This second route may supplement this pathway. All membrane-localized enzymes are coloured dark green in the image. First, dihydroxyacetone phosphate (or glycerone phosphate) from glycolysis is used by the cytosolic enzyme glycerol-3-phosphate dehydrogenase [NAD(+)] to synthesize sn-glycerol 3-phosphate. Second, the mitochondrial outer membrane enzyme glycerol-3-phosphate acyltransferase esterifies an acyl-group to the sn-1 position of sn-glycerol 3-phosphate to form 1-acyl-sn-glycerol 3-phosphate (lysophosphatidic acid or LPA). Third, the enzyme 1-acyl-sn-glycerol-3-phosphate acyltransferase converts LPA into phosphatidic acid (PA or 1,2-diacyl-sn-glycerol 3-phosphate) by esterifying an acyl-group to the sn-2 position of the glycerol backbone. PA is then transferred to the inner mitochondrial membrane to continue cardiolipin synthesis. Fourth, magnesium-dependent phosphatidate cytidylyltransferase catalyzes the conversion of PA into CDP-diacylglycerol. Fifth, CDP-diacylglycerol--glycerol-3-phosphate 3-phosphatidyltransferase synthesizes phosphatidylglycerophosphate (PGP). Sixth, phosphatidylglycerophosphatase and protein-tyrosine phosphatase dephosphorylates PGP to form phosphatidylglycerol (PG). Last, cardiolipin synthase catalyzes the synthesis of cardiolipin by transferring a phosphatidyl group from a second CDP-diacylglycerol to PG. It requires a divalent metal cation cofactor.

Reactions
1. NADH + Dihydroxyacetone phosphate + Hydrogen Ion => NAD + Glycerol 3-phosphate; catalyst: Glycerol-3-phosphate dehydrogenase [NAD(+)], cytoplasmic (GPD1)
2. Oleoyl-CoA + Glycerol 3-phosphate => Coenzyme A + LPA(18:1(9Z)/0:0); catalyst: Glycerol-3-phosphate acyltransferase 1, mitochondrial (GPAM)
3. Docosahexaenoyl-CoA + LPA(18:1(9Z)/0:0) => Coenzyme A + PA(18:1(9Z)/22:6(4Z,7Z,10Z,13Z,16Z,19Z)); catalyst: 1-acyl-sn-glycerol-3-phosphate acyltransferase epsilon (AGPAT5)
4. Cytidine triphosphate + PA(18:1(9Z)/22:6(4Z,7Z,10Z,13Z,16Z,19Z)) => CDP-DG(18:1(9Z)/22:6(4Z,7Z,10Z,13Z,16Z,19Z)) + Pyrophosphate; catalyst: Phosphatidate cytidylyltransferase 2 (CDS2); EC 2.7.7.41
5. CDP-DG(18:1(9Z)/22:6(4Z,7Z,10Z,13Z,16Z,19Z)) + Glycerol 3-phosphate => Cytidine monophosphate + PGP(18:1(9Z)/22:6(4Z,7Z,10Z,13Z,16Z,19Z)); catalyst: CDP-diacylglycerol--glycerol-3-phosphate 3-phosphatidyltransferase, mitochondrial (PGS1); EC 2.7.8.5
6. Water + PGP(18:1(9Z)/22:6(4Z,7Z,10Z,13Z,16Z,19Z)) => PG(18:1(9Z)/22:6(4Z,7Z,10Z,13Z,16Z,19Z)) + Phosphate; catalyst: Phosphatidylglycerophosphatase and protein-tyrosine phosphatase 1 (PTPMT1)
7. PG(18:1(9Z)/22:6(4Z,7Z,10Z,13Z,16Z,19Z)) + CDP-DG(22:6(4Z,7Z,10Z,13Z,16Z,19Z)/20:4(5Z,8Z,11Z,14Z)) => Cytidine monophosphate + CL(18:1(9Z)/22:6(4Z,7Z,10Z,13Z,16Z,19Z)/22:6(4Z,7Z,10Z,13Z,16Z,19Z)/20:4(5Z,8Z,11Z,14Z)); catalyst: Cardiolipin synthase (CRLS1)

Linked pathways
Glycolysis via Dihydroxyacetone phosphate

Proteins
Phosphatidate cytidylyltransferase 2 (CDS2, O95674); Cardiolipin synthase (CRLS1, Q9UJA2); CDP-diacylglycerol--glycerol-3-phosphate 3-phosphatidyltransferase, mitochondrial (PGS1, Q32NB8); Glycerol-3-phosphate acyltransferase 1, mitochondrial (GPAM, Q9HCL2); Glycerol-3-phosphate dehydrogenase [NAD(+)], cytoplasmic (GPD1, P21695); Phosphatidylglycerophosphatase and protein-tyrosine phosphatase 1 (PTPMT1, Q8WUK0); 1-acyl-sn-glycerol-3-phosphate acyltransferase epsilon (AGPAT5, Q9NUQ2)

Metabolites
CDP-DG(18:1(9Z)/22:6(4Z,7Z,10Z,13Z,16Z,19Z)); CDP-DG(22:6(4Z,7Z,10Z,13Z,16Z,19Z)/20:4(5Z,8Z,11Z,14Z)); CL(18:1(9Z)/22:6(4Z,7Z,10Z,13Z,16Z,19Z)/22:6(4Z,7Z,10Z,13Z,16Z,19Z)/20:4(5Z,8Z,11Z,14Z)); Coenzyme A; Cytidine monophosphate; Cytidine triphosphate; Dihydroxyacetone phosphate; Docosahexaenoyl-CoA; Glycerol 3-phosphate; Hydrogen Ion; LPA(18:1(9Z)/0:0); NAD; NADH; Oleoyl-CoA; PA(18:1(9Z)/22:6(4Z,7Z,10Z,13Z,16Z,19Z)); PG(18:1(9Z)/22:6(4Z,7Z,10Z,13Z,16Z,19Z)); PGP(18:1(9Z)/22:6(4Z,7Z,10Z,13Z,16Z,19Z)); Phosphate; Pyrophosphate; Water

References
PMID 16678169, PMID 21173190, PMID 22409430, PMID 18238778, PMID 16460752, PMID 24549054, PMID 7772607, PMID 14702039, PMID 17974005